Terpenoid backbone biosynthesis in Gardnerella vaginalis
Subsystem of 2702.269 (emmamglass/bacterialvaginosis_interactions), a genome-scale metabolic model of Gardnerella vaginalis. It holds 9 reactions and 6 genes.
The model file names no subsystems; reactions are grouped by the subsystem or pathway that their identifiers have in BiGG, VMH, KEGG or MetaCyc, so a group may be only a fragment of its pathway.
Identifiers like tfr:BR63_04245 are KEGG genes, often of other species, which seem to stand in for this genome's matching genes.

1. (E)-4-hydroxy-3-methylbut-2-en-1-yl diphosphate reductase, EC 1.17.1.2
   1-Hydroxy-2-methyl-2-butenyl 4-diphosphate + NADH + H+ → H2O + NAD + DMAPP  (cytosol)
   Genes: tfr:BR63_04245

2. (2E,6E)-farnesyl diphosphate synthetase, EC 2.5.1.1
   DMAPP + Isopentenyldiphosphate → PPi + H+ + Geranyldiphosphate  (cytosol)
   Genes: gvg:HMPREF0421_20604

3. (2E,6E)-farnesyl diphosphate synthase, EC 2.5.1.10
   Isopentenyldiphosphate + Geranyldiphosphate → Farnesyldiphosphate + PPi + H+  (cytosol)
   Genes: gvg:HMPREF0421_20604

4. Trans,Trans-Farnesyl-Diphosphate:Isopentenyl-Diphosphate Farnesyltranstransferase, EC 2.5.1.29
   Isopentenyldiphosphate + Farnesyldiphosphate → Geranylgeranyl diphosphate + PPi + H+  (cytosol)
   Genes: gvg:HMPREF0421_20604

5. Isopentenylpyrophosphate Isomerase, EC 5.3.3.2
   Isopentenyldiphosphate ⇌ DMAPP  (cytosol)
   Genes: gvg:HMPREF0421_21151

6. (E)-4-hydroxy-3-methylbut-2-en-1-yl diphosphate reductase, EC 1.17.1.2
   NADPH + H+ + 1-Hydroxy-2-methyl-2-butenyl 4-diphosphate → H2O + NADP + Isopentenyldiphosphate  (cytosol)
   Genes: tfr:BR63_04245

7. Di-Trans,Poly-Cis-Decaprenyl-Diphosphate:Isopentenyl-Diphosphate, EC 2.5.1.31
   trans,trans,cis-Geranylgeranyl diphosphate + 7 Isopentenyldiphosphate → 7 PPi + 7 H+ + Bactoprenyl diphosphate  (cytosol)
   Genes: gvg:HMPREF0421_20508

8. Atp:(R)-5-Diphosphomevalonate Carboxy-Lyase (Adding Atp; Isopentenyl-Diphosphate-Forming), EC 4.1.1.33
   5-diphosphomevalonate + ATP → Isopentenyldiphosphate + ADP + Phosphate + CO2  (cytosol)
   Genes: gvg:HMPREF0421_21152

9. Hydroxymethylglutaryl-Coa Reductase, EC 1.1.1.88
   Mevalonic acid + 2 NAD + CoA ⇌ 2 NADH + 2 H+ + HMG-CoA  (cytosol)
   Genes: gvg:HMPREF0421_21108

Genes: gvg:HMPREF0421_20604, gvg:HMPREF0421_21151, tfr:BR63_04245, gvg:HMPREF0421_21152, gvg:HMPREF0421_21108, gvg:HMPREF0421_20508